Helicobacter pylori 26695 (matthiaskoenig/cy3sbml): Fatty acid synthesis
Organism: Helicobacter pylori 26695
4 reactions and 5 genes.
The model file names no subsystems; reactions are grouped by the subsystem or pathway that their identifiers have in BiGG, VMH, KEGG or MetaCyc, so a group may be only a fragment of its pathway.

- Acetoacetyl-ACP + 16 Nicotinamide adenine dinucleotide phosphate - reduced + 23 H+ + 7 Malonyl-[acyl-carrier protein] => 8 H2O + 7 CO2 + Octadecanoyl-ACP (n-C18:0ACP) + 16 Nicotinamide adenine dinucleotide phosphate + 7 acyl carrier protein in the cytosol. C180SN, encoded by HP0558 and fabG and fabZ and HP0195.
- cis-octadec-11-enoyl-[acyl-carrier protein] (n-C18:1) + S-Adenosyl-L-methionine => H+ + 19 carbon cyclopropane-ACP + S-Adenosyl-L-homocysteine in the cytosol. C190cSN, encoded by HP0558 and (HP0416 or fabZ) and fabG and HP0195.
- Nicotinamide adenine dinucleotide phosphate - reduced + 2 H+ + Myristoyl-ACP (n-C14:0ACP) + Malonyl-[acyl-carrier protein] => R-3-hydroxypalmitoyl-[acyl-carrier protein] + CO2 + Nicotinamide adenine dinucleotide phosphate + acyl carrier protein in the cytosol. KAS - HP, no gene assigned.
- Nicotinamide adenine dinucleotide phosphate - reduced + 2 H+ + Palmitoyl-ACP (n-C16:0ACP) + Malonyl-[acyl-carrier protein] => Nicotinamide adenine dinucleotide phosphate + CO2 + (R)-3-Hydroxyoctadecanoyl-[acyl-carrier protein] + acyl carrier protein in the cytosol. KAS - HP2, encoded by HP0558 and fabG and fabZ and HP0195.

Genes: HP0558, fabG, fabZ, HP0195, HP0416